One subsystem of AGORA2 Staphylococcus aureus subsp aureus 122051, a genome-scale metabolic model of Staphylococcus aureus subsp aureus 122051, version 2.01: 3 reactions and 3 genes.

1. L-arabinitol:NADP oxidoreductase, EC 1.1.1.21
   L-arabinitol + NADP+ <-> L-arabinose + H+ + NADPH  (cytosol)
   Genes: S122051_RS12810 or S122051_RS08255

2. L-ribulose-5-phosphate 3-epimerase, EC 5.1.3.22, 5.-.-.-
   L-Ribulose 5-phosphate <-> L-Xylulose 5-phosphate  (cytosol)
   Genes: 1137131.3.1120_38.peg

3. UDPglucoseNAD+ oxidoreductase, EC 1.1.1.22
   H2O + 2 NAD+ + UDPglucose <-> 3 H+ + 2 NADH + UDP-D-glucuronate  (cytosol)

Subsystem: Pentose and glucuronate interconversions